One subsystem of output_orthofinder_from_sf301 (PaulineGHG/aucomana), a genome-scale metabolic model of an organism or community that the file does not name: 3 reactions and 3 genes.

1. acetate kinase
   ATP + acetate ⇌ ADP + acetyl phosphate  (cytosol)
   Genes: ECIAI1_2371

2. phosphotransacetylase
   phosphate + acetyl-CoA ⇌ acetyl phosphate + CoA  (cytosol)
   Genes: ECIAI1_2372

3. alcohol dehydrogenase
   ethanol + NAD+ ⇌ acetaldehyde + NADH + H+  (cytosol)
   Genes: ECIAI1_1482

Subsystem: acetylene degradation